Glycerophospholipid metabolism in an organism or community that the file does not name (part 2 of 2)
Subsystem of RECON4_modified (SysBioChalmers/EnzymeConstrained_humanModels), a genome-scale metabolic model of an organism or community that the file does not name. It holds 221 reactions and 125 genes.

110. Formation of 1-Linoleoylglycerophosphocholine (Delta 9, 12) by Phospholipase A2, EC 3.1.1.4
   H2O + PC-LD pool => H+ + R Total 2 Position + 1-Linoleoylglycerophosphocholine (Delta 9,12)  (cytosol)
   Genes: PLA2G3 or PLA2G4A or PLA2G12A or PLA2G5 or PLA2G2F or PLA2G6 or PLA2G4E or PLA2G2A or PLA2G4B
   Evidence: PMID 19570538, 18220755

111. Formation of VLDL
   0.2 apoB100 + 0.2 apoC1 + 0.2 apoC2 + 0.2 apoC3 + 2 cholesterol + 2 PC-LD pool + 5 TAG-VLDL pool => Very Low Density Lipoprotein  (cytosol)

112. Secretion of VLDL
   Very Low Density Lipoprotein [cytosol] => Very Low Density Lipoprotein [extracellular]

113. Degradation of VLDL
   5 H2O + Very Low Density Lipoprotein => 2 cholesterol + 5 glycerol + 2 PC-LD pool + 5 R Total + 5 R Total 2 Position + 5 R Total 3 Position + 0.2 apoB100 + 0.2 apoC1 + 0.2 apoC2 + 0.2 apoC3  (extracellular)

114. Formation of IDL
   4 cholesterol + 4 TAG-VLDL pool + 0.5 apoB100 + 0.5 apoE => Intermediate Density Lipoprotein  (extracellular)

115. Degradation of IDL
   4 H2O + Intermediate Density Lipoprotein => 4 cholesterol + 4 glycerol + 4 R Total + 4 R Total 2 Position + 4 R Total 3 Position + 0.5 apoB100 + 0.5 apoE  (extracellular)

116. Formation of LDL
   5 cholesterol + 2 PC-LD pool + TAG-VLDL pool + 2 apoB100 => Low Density Lipoprotein  (extracellular)

117. Degradation of LDL
   H2O + Low Density Lipoprotein => 5 cholesterol + glycerol + 2 PC-LD pool + R Total + R Total 2 Position + R Total 3 Position + 2 apoB100  (extracellular)

118. Formation of HDL
   apoA1 + 2 cholesterol + 2 PC-LD pool + TAG-VLDL pool + apoC1 + apoC2 + apoC3 + apoE => High Density Lipoprotein  (extracellular)

119. Degradation of HDL
   H2O + High Density Lipoprotein => apoA1 + 2 cholesterol + glycerol + 2 PC-LD pool + R Total + R Total 2 Position + R Total 3 Position + apoC1 + apoC2 + apoC3 + apoE  (extracellular)

120. Phospholipase A2, EC 3.1.1.4
   H2O + PC-LD pool => H+ + 2-lysolecithin pool + R Total 2 Position  (extracellular)
   Genes: PLA2G10 or PLA2G2D or PLA2G12A or PLA2G5 or PLA2G2F or PLA2G1B or PLA2G2A or PLA2G2E or PLA2G10
   Evidence: PMID 10455175, 10681567, 11031251, 11112443, 8300559, 9188469, 9272153, 9886417

121. Formation of 1-Oleoylglycerophosphoethanolamine (Delta 9) by Phospholipase A2, EC 3.1.1.4
   H2O + PE-LD pool => H+ + R Total 2 Position + 1-Oleoylglycerophosphoethanolamine (Delta 9)  (cytosol)
   Genes: PLA2G3 or PLA2G4A or PLA2G12A or PLA2G5 or PLA2G2F or PLA2G6 or PLA2G4E or PLA2G2A or PLA2G4B
   Evidence: PMID 8171289

122. Formation of 1-Palmitoylglycerophosphoethanolamine by Phospholipase A2, EC 3.1.1.4
   H2O + PE-LD pool => H+ + R Total 2 Position + 1-Palmitoylglycerophosphoethanolamine  (cytosol)
   Genes: PLA2G3 or PLA2G4A or PLA2G12A or PLA2G5 or PLA2G2F or PLA2G6 or PLA2G4E or PLA2G2A or PLA2G4B
   Evidence: PMID 19570538, 18220755

123. Formation of 2-Linoleoylglycerophosphoethanolamine by Phospholipase A2, EC 3.1.1.4
   H2O + PE-LD pool => H+ + R Total 2 Position + 2-Linoleoylglycerophosphoethanolamine  (cytosol)
   Genes: PLA2G3 or PLA2G4A or PLA2G12A or PLA2G5 or PLA2G2F or PLA2G6 or PLA2G4E or PLA2G2A or PLA2G4B
   Evidence: PMID 8171289

124. Formation of 1-Arachidonoyl-Sn-Glycero-3-Phosphoethanolamine by Phospholipase A2, EC 3.1.1.4
   H2O + PE-LD pool => H+ + R Total 2 Position + 1-Arachidonoyl-Sn-Glycero-3-Phosphoethanolamine  (cytosol)
   Genes: PLA2G3 or PLA2G4A or PLA2G12A or PLA2G5 or PLA2G2F or PLA2G6 or PLA2G4E or PLA2G2A or PLA2G4B
   Evidence: PMID 8171289

125. Formation of 1-Eicosatrienoylglycerophosphoethanolamine (Delta 11, 14, 17), Lpe (20:3) by Phospholipase A2, EC 3.1.1.4
   H2O + PE-LD pool => H+ + R Total 2 Position + 1-Eicosatrienoylglycerophosphoethanolamine (Delta 11, 14, 17), Lpe (20:3)  (cytosol)
   Genes: PLA2G3 or PLA2G4A or PLA2G12A or PLA2G5 or PLA2G2F or PLA2G6 or PLA2G4E or PLA2G2A or PLA2G4B
   Evidence: PMID 8171289

126. Formation of 1-Docosahexenoylglyceroethanolamine (Delta 4, 7, 10, 13, 16, 19), Lpe (22:6) by Phospholipase A2, EC 3.1.1.4
   H2O + PE-LD pool => H+ + R Total 2 Position + 1-Docosahexenoylglyceroethanolamine (Delta 4, 7, 10, 13, 16, 19), Lpe (22:6)  (cytosol)
   Genes: PLA2G3 or PLA2G4A or PLA2G12A or PLA2G5 or PLA2G2F or PLA2G6 or PLA2G4E or PLA2G2A or PLA2G4B
   Evidence: PMID 8171289

127. Formation of 1-Docosatetraenoyglycerophosphoethanolamine (22:4, Delta 7, 10, 13, 16) by Phospholipase A2, EC 3.1.1.4
   H2O + PE-LD pool => H+ + R Total 2 Position + 1-Docosatetraenoyglycerophosphoethanolamine (22:4, Delta 7, 10, 13, 16)  (cytosol)
   Genes: PLA2G3 or PLA2G4A or PLA2G12A or PLA2G5 or PLA2G2F or PLA2G6 or PLA2G4E or PLA2G2A or PLA2G4B
   Evidence: PMID 8171289

128. Formation of 1-Dihomo-Linolenoylglycerophosphoethanolamine (20:3, Delta 8, 11, 14) by Phospholipase A2, EC 3.1.1.4
   H2O + PE-LD pool => H+ + R Total 2 Position + 1-Dihomo-Linolenoylglycerophosphoethanolamine (20:3, Delta 8, 11, 14)  (cytosol)
   Genes: PLA2G3 or PLA2G4A or PLA2G12A or PLA2G5 or PLA2G2F or PLA2G6 or PLA2G4E or PLA2G2A or PLA2G4B
   Evidence: PMID 8171289

129. Formation of 1-Didecanoylglycerophosphoethanolamine (C12:0 Pe) by Phospholipase A2, EC 3.1.1.4
   H2O + PE-LD pool => H+ + R Total 2 Position + 1-Didecanoylglycerophosphoethanolamine (C12:0 Pe)  (cytosol)
   Genes: PLA2G3 or PLA2G4A or PLA2G12A or PLA2G5 or PLA2G2F or PLA2G6 or PLA2G4E or PLA2G2A or PLA2G4B
   Evidence: PMID 8171289

130. Formation of 1-Myristoylglycerophosphoethanolamine (C14:0 Pe) by Phospholipase A2, EC 3.1.1.4
   H2O + PE-LD pool => H+ + R Total 2 Position + 1-Myristoylglycerophosphoethanolamine (C14:0 Pe)  (cytosol)
   Genes: PLA2G3 or PLA2G4A or PLA2G12A or PLA2G5 or PLA2G2F or PLA2G6 or PLA2G4E or PLA2G2A or PLA2G4B
   Evidence: PMID 8171289

131. Formation of 1-Hexadecenoylglycerophosphoethanolamine (C16:1 Pe, Delta 9) by Phospholipase A2, EC 3.1.1.4
   H2O + PE-LD pool => H+ + R Total 2 Position + 1-Hexadecenoylglycerophosphoethanolamine (C16:1 Pe, Delta 9)  (cytosol)
   Genes: PLA2G3 or PLA2G4A or PLA2G12A or PLA2G5 or PLA2G2F or PLA2G6 or PLA2G4E or PLA2G2A or PLA2G4B
   Evidence: PMID 8171289

132. Formation of 1-Tridecanoylglycerophosphoethanolamine (C13:0 Pe) by Phospholipase A2, EC 3.1.1.4
   H2O + PE-LD pool => H+ + R Total 2 Position + 1-Tridecanoylglycerophosphoethanolamine (C13:0 Pe)  (cytosol)
   Genes: PLA2G3 or PLA2G4A or PLA2G12A or PLA2G5 or PLA2G2F or PLA2G6 or PLA2G4E or PLA2G2A or PLA2G4B
   Evidence: PMID 8171289

133. Formation of 1-Pentadecanoylglycerophosphoethanolamine (C15:0 Pe) by Phospholipase A2, EC 3.1.1.4
   H2O + PE-LD pool => H+ + R Total 2 Position + 1-Pentadecanoylglycerophosphoethanolamine (C15:0 Pe)  (cytosol)
   Genes: PLA2G3 or PLA2G4A or PLA2G12A or PLA2G5 or PLA2G2F or PLA2G6 or PLA2G4E or PLA2G2A or PLA2G4B
   Evidence: PMID 8171289

134. Formation of 1-Heptadecanoylglycerophosphoethanolamine (C17:0 Pe) by Phospholipase A2, EC 3.1.1.4
   H2O + PE-LD pool => H+ + R Total 2 Position + 1-Heptadecanoylglycerophosphoethanolamine (C17:0 Pe)  (cytosol)
   Genes: PLA2G3 or PLA2G4A or PLA2G12A or PLA2G5 or PLA2G2F or PLA2G6 or PLA2G4E or PLA2G2A or PLA2G4B
   Evidence: PMID 8171289

135. Formation of 1-Linoleoylglycerophosphoethanolamine (Delta 9, 12) by Phospholipase A2, EC 3.1.1.4
   H2O + PE-LD pool => H+ + R Total 2 Position + 1-Linoleoylglycerophosphoethanolamine (Delta 9,12)  (cytosol)
   Genes: PLA2G3 or PLA2G4A or PLA2G12A or PLA2G5 or PLA2G2F or PLA2G6 or PLA2G4E or PLA2G2A or PLA2G4B
   Evidence: PMID 8171289

136. HMR_0645, EC 3.1.1.5
   1-acyl-PE pool + H2O => fatty acid-LD-PE pool + sn-glycerol-3-PE  (cytosol)
   Genes: LYPLA2 or PNPLA6 or PLA2G15 or LGALS13 or CLC or PLA2G4A or LYPLA1 or PNPLA7 or PNPLA8 or PLB1 or ASPG or CLCF1

137. HMR_0646, EC 3.1.4.2
   H2O + sn-glycerol-3-PE => ethanolamine + sn-glycerol-3-phosphate  (cytosol)
   Genes: GPCPD1

138. HMR_0615, EC 2.7.8.1
   1,2-diacylglycerol-LD-PS pool + CDP-ethanolamine => CMP + PE-PS-LD pool  (cytosol)
   Genes: CEPT1 or SELENOI

139. HMR_0616, EC 4.1.1.65
   CO2 + PE-PS-LD pool => PS-LD pool  (cytosol)
   Genes: PISD

140. HMR_0660, EC 3.1.4.4
   H2O + PS-LD pool => phosphatidate-LD-PS pool + serine  (cytosol)
   Genes: PLD1 or PLD3 or PLD2 or PLD4

141. HMR_0599, EC 3.1.3.4
   H2O + phosphatidate-LD-PS pool => 1,2-diacylglycerol-LD-PS pool + Pi  (cytosol)
   Genes: PLPP1 or LPIN2 or PLPPR2 or PLPPR4 or PLPPR3 or LPIN3 or LPIN1 or PLPP2 or PLPP5 or PLPP3 or PLPP4

142. Psdm_Hsc, EC 3.2.1.18
   H+ + PS-LD pool => CO2 + PE-LD pool  (cytosol)
   Evidence: PMID 22041191

143. Alkyl Acylglycerol Phosphoethanolamine Transferase
   1-alkyl-2-acylglycerol + CDP-ethanolamine + H+ => 1-alkyl-2-acylglycerophosphoethanolamine + CMP + H2O  (cytosol)

144. HMR_7601, EC 1.14.99.19
   1-alkyl-2-acylglycerophosphoethanolamine + H+ + NADPH + O2 => 2 H2O + NADP+ + O-1-alk-1-enyl-2-acyl-sn-glycero-3-phosphoethanolamine  (cytosol)

145. HMR_4627, EC 2.1.1.103
   ethanolamine-phosphate + SAM => N-methylethanolamine-phosphate + SAH  (cytosol)
   Genes: CYP27A1

146. HMR_4838, EC 2.1.1.103
   N-methylethanolamine-phosphate + SAM => phosphodimethylethanolamine + SAH  (cytosol)
   Genes: CYP27A1

147. HMR_4839, EC 2.1.1.103
   H+ + phosphodimethylethanolamine + SAM => phosphocholine + SAH  (cytosol)
   Genes: CYP27A1

148. HMR_0590, EC 2.3.1.51
   1-acylglycerol-3P-LD-PE pool + acyl-CoA-LD-PE pool => CoA + phosphatidate-LD-PE pool  (cytosol)
   Genes: ABHD5 or AGPAT4 or MBOAT2 or AGPAT5 or AGPAT3 or AGPAT2 or MBOAT1 or LCLAT1 or AGPAT1 or AGPAT1 or AGPAT1 or AGPAT1 or AGPAT1 or AGPAT1 or AGPAT1

149. HMR_0591, EC 2.3.1.51
   1-acylglycerol-3P-LD-PS pool + acyl-CoA-LD-PS pool => CoA + phosphatidate-LD-PS pool  (cytosol)
   Genes: ABHD5 or AGPAT4 or MBOAT2 or AGPAT5 or AGPAT3 or AGPAT2 or MBOAT1 or LCLAT1 or AGPAT1 or AGPAT1 or AGPAT1 or AGPAT1 or AGPAT1 or AGPAT1 or AGPAT1

150. HMR_0592, EC 2.3.1.51
   1-acylglycerol-3P-LD-PI pool + acyl-CoA-LD-PI pool => CoA + phosphatidate-LD-PI pool  (cytosol)
   Genes: ABHD5 or AGPAT4 or MBOAT2 or AGPAT5 or AGPAT3 or AGPAT2 or MBOAT1 or LCLAT1 or AGPAT1 or AGPAT1 or AGPAT1 or AGPAT1 or AGPAT1 or AGPAT1 or AGPAT1

151. 1-Acylglycerol-3-Phosphate O-Acyltransferase, EC 2.3.1.51
   1-acylglycerol-3P-LD-SM pool + acyl-CoA-LD-SM pool => CoA + phosphatidate-LD-SM pool  (cytosol)
   Genes: ABHD5 or AGPAT4 or MBOAT2 or AGPAT5 or AGPAT3 or AGPAT2 or MBOAT1 or LCLAT1 or AGPAT1 or AGPAT1 or AGPAT1 or AGPAT1 or AGPAT1 or AGPAT1 or AGPAT1

152. Phosphatidate Phosphatase, EC 3.1.3.4
   H2O + phosphatidate-LD-SM pool => 1,2-diacylglycerol-LD-SM pool + Pi  (cytosol)
   Genes: PLPP1 or LPIN2 or PLPPR2 or PLPPR4 or PLPPR3 or LPIN3 or LPIN1 or PLPP2 or PLPP5 or PLPP3 or PLPP4

153. HMR_0594, EC 2.3.1.51
   1-acylglycerol-3P-bile-PC pool + acyl-CoA-bile-PC pool => CoA + phosphatidate-bile-PC pool  (cytosol)
   Genes: ABHD5 or AGPAT4 or MBOAT2 or AGPAT5 or AGPAT3 or AGPAT2 or MBOAT1 or LCLAT1 or AGPAT1 or AGPAT1 or AGPAT1 or AGPAT1 or AGPAT1 or AGPAT1 or AGPAT1

154. HMR_0602, EC 3.1.3.4
   H2O + phosphatidate-bile-PC pool => 1,2-diacylglycerol-bile-PC pool + Pi  (cytosol)
   Genes: PLPP1 or LPIN2 or PLPPR2 or PLPPR4 or PLPPR3 or LPIN3 or LPIN1 or PLPP2 or PLPP5 or PLPP3 or PLPP4

155. HMR_0613, EC 2.7.8.11
   CDP-diacylglycerol-LD-PI pool + inositol => CMP + PI pool  (endoplasmic reticulum)
   Genes: CDIPT

156. HMR_7591, EC 1.1.1.2
   1-acylglycerol-3P-LD-TG1 pool + NADP+ <=> acylglycerone-phosphate + H+ + NADPH  (cytosol)
   Genes: AKR1A1

157. HMR_7594, EC 2.5.1.26
   acylglycerone-phosphate + hexadecanol => alkyl-glycerone-3-phosphate + palmitate  (peroxisome)
   Genes: AGPS

158. HMR_7612, EC 3.1.1.47
   2-acetyl-1-alkyl-sn-glycero-3-phosphocholine + H2O => 1-organyl-2-lyso-sn-glycero-3-phosphocholine + acetate  (extracellular)
   Genes: PLA2G7

159. ATP:Glycerone Phosphotransferase, EC 2.7.1.29
   ATP + glycerone => ADP + DHAP  (extracellular)
   Genes: TKFC

160. HMR_8362, EC 2.3.1.6
   acetylcholine + CoA <=> acetyl-CoA + choline  (nucleus)
   Genes: CHAT

161. HMR_8421, EC 3.1.1.7, 3.1.1.8
   acetylcholine + H2O => acetate + choline  (extracellular)
   Genes: ACHE or BCHE

162. HMR_8423
   1-alkyldihydroxyacetone-phosphate + H+ + NADPH <=> alkyl-glycerone-3-phosphate + NADP+  (cytosol)

163. HMR_7597
   alkyl-glycerone-3-phosphate + fatty acid-LD-TG2 pool => 2-acyl-1-alkyl-sn-glycero-3-phosphate + H2O  (cytosol)

164. Alcohol Dehydrogenase (NADP+), EC 1.1.1.2
   alkyl-glycerone-3-phosphate + H+ + NADPH => NADP+ + 1-Alkyl-Sn-Glycerol 3-Phosphate  (cytosol)
   Genes: AKR1A1
   Evidence: PMID 3615425

165. RE3039C
   acetyl-CoA + 1-Alkyl-Sn-Glycerol 3-Phosphate <=> CoA + 1-Alkyl-2-Acetyl-Sn-Glycerol 3-Phosphate  (cytosol)

166. Alkylacetylglycerophosphatase, EC 3.1.3.59
   H2O + 1-Alkyl-2-Acetyl-Sn-Glycerol 3-Phosphate <=> 1-alkyl-2-acetyl-sn-glycerol + Pi  (cytosol)
   Evidence: PMID 8786821

167. HMR_8519, EC 3.1.1.47
   2-acetyl-1-alkyl-sn-glycero-3-phosphocholine + H2O => 1-alkyl-2-lysoglycerol-3-phosphocholine + acetate  (extracellular)
   Genes: PLA2G7

168. HMR_8522
   1-radyl-2-acyl-sn-glycero-3-phosphocholine + H2O => 1-alkyl-2-lysoglycerol-3-phosphocholine + fatty acid-LD-TG2 pool  (cytosol)

169. HMR_8521
   1-alkyl-2-lysoglycerol-3-phosphocholine + acetyl-CoA => 2-acetyl-1-alkyl-sn-glycero-3-phosphocholine + CoA  (cytosol)

170. HMR_7611, EC 3.1.1.47
   2-acetyl-1-alkyl-sn-glycero-3-phosphocholine + H2O => 1-organyl-2-lyso-sn-glycero-3-phosphocholine + acetate  (cytosol)
   Genes: PAFAH1B1 or PAFAH1B3 or PAFAH2 or ASPG or PAFAH1B2

171. HMR_7613, EC 2.3.1.67
   1-organyl-2-lyso-sn-glycero-3-phosphocholine + acetyl-CoA => 2-acetyl-1-alkyl-sn-glycero-3-phosphocholine + CoA  (cytosol)
   Genes: LPCAT2 or LPCAT1

172. HMR_8518, EC 3.1.1.47
   2-acetyl-1-alkyl-sn-glycero-3-phosphocholine + H2O => 1-alkyl-2-lysoglycerol-3-phosphocholine + acetate  (cytosol)
   Genes: PAFAH1B1 or PAFAH1B3 or PAFAH2 or ASPG or PAFAH1B2

173. RE3378C, EC 1.14.14.1
   1-alkyl-2-lysoglycerol-3-phosphocholine + H2O => choline + 1-Alkyl-Sn-Glycerol 3-Phosphate  (cytosol)

174. HMR_8523, EC 3.1.4.4
   H2O + PC-LD pool => choline + phosphatidate-LD-PC pool  (Golgi apparatus)
   Genes: PLD1 or PLD3 or PLD2 or PLD4

175. Alkylglycerone Phosphate Synthase, EC 2.5.1.26
   acylglycerone-phosphate + Hydroxy Alkyl Chain => 1-alkyldihydroxyacetone-phosphate + H+ + R Total  (peroxisome)
   Genes: AGPS

176. Alkaline Phosphatase, EC 3.1.3.1
   DHAP + H2O => Pi + glycerone  (cytosol)
   Genes: ALPL or ALPP or ALPPL2 or ALPI
   Evidence: PMID 3042787

177. Diacylglycerol Phosphate Kinase (Homo Sapiens), EC 2.7.1.107
   1,2-diacylglycerol-LD-TAG pool + ATP <=> ADP + H+ + phosphatidate-LD-TAG pool  (nucleus)
   Genes: DGKZ or DGKI

178. Phospholipase A2, EC 2.7.1.137
   1-radyl-2-acyl-sn-glycero-3-phosphocholine + H2O => 1-alkyl-2-lysoglycerol-3-phosphocholine + H+ + R Total 2 Position  (cytosol)

179. Phosphatidylserine Decarboxylase, EC 4.1.1.65
   H+ + PS-LD pool => CO2 + PE-LD pool  (mitochondria)
   Genes: PISD
   Evidence: PMID 15052331, 9370338

180. Phosphatidylethanolamine N-Methyltransferase, EC 2.1.1.17
   PE-LD pool + 3 SAM => 3 H+ + 3 SAH + PC-LD pool  (mitochondria)
   Genes: PEMT
   Evidence: PMID 9989271

181. Choline Phosphatase, EC 3.1.4.4
   H2O + PC-LD pool => choline + H+ + phosphatidate-LD-TAG pool  (mitochondria)
   Genes: PLD1
   Evidence: PMID 11481335, 8530346

182. Phosphatidate Cytidylyltransferase, EC 2.7.7.41
   CTP + H+ + phosphatidate-LD-TAG pool => PPi + CDP-diacylglycerol-LD-PI pool  (mitochondria)
   Genes: CDS2 or CDS1

183. Phosphatidylethanolamine N-Methyltransferase, EC 2.1.1.17
   SAM + Phosphatidyl-N-Methylethanolamine => 2 H+ + SAH + Phosphatidyl-N-Dimethylethanolamine  (mitochondria)
   Genes: PEMT
   Evidence: PMID 12431977

184. Phosphatidylethanolamine N-Methyltransferase, EC 2.1.1.17
   SAM + Phosphatidyl-N-Dimethylethanolamine => SAH + PC-LD pool  (mitochondria)
   Genes: PEMT
   Evidence: PMID 12431977

185. Phosphatidylethanolamine N-Methyltransferase, EC 2.1.1.17
   SAM + Phosphatidyl-N-Methylethanolamine => 2 H+ + SAH + Phosphatidyl-N-Dimethylethanolamine  (endoplasmic reticulum)
   Genes: PEMT
   Evidence: PMID 12431977

186. Phosphatidylethanolamine N-Methyltransferase, EC 2.1.1.17
   SAM + Phosphatidyl-N-Dimethylethanolamine => PC-LD pool + SAH  (endoplasmic reticulum)
   Genes: PEMT
   Evidence: PMID 12431977

187. HMR_8525, EC 3.1.4.4
   H2O + PC-LD pool => choline + phosphatidate-LD-PC pool  (endoplasmic reticulum)
   Genes: PLD1 or PLD3 or PLD2 or PLD4

188. Alcohol Dehydrogenase (NADP+), EC 1.1.1.2
   NADPH + 1-Acylglycerone 3-Phosphate => H+ + NADP+ + Lysophosphatidic Acid  (cytosol)
   Genes: AKR1A1
   Evidence: PMID 7669785

189. 1-Acylglycerol-3-Phosphate O-Acyltransferase 1 (C16:0)
   palmitoyl-CoA + Lysophosphatidic Acid => CoA + phosphatidate-LD-TAG pool  (cytosol)
   Evidence: PMID 21749716

190. 1-Acylglycerol-3-Phosphate O-Acyltransferase 1 (C18:1)
   oleoyl-CoA + Lysophosphatidic Acid => CoA + phosphatidate-LD-TAG pool  (cytosol)
   Evidence: PMID 21749716

191. 1-Acylglycerol-3-Phosphate O-Acyltransferase 1 (C18:2)
   linoleoyl-CoA + Lysophosphatidic Acid => CoA + phosphatidate-LD-TAG pool  (cytosol)
   Evidence: PMID 21749716

192. Diacylglycerol Cholinephosphotransferase, EC 2.7.8.2
   CDP-ethanolamine + 1,2-Diacyl-Sn-Glycerol (Didodecanoyl, N-C12:0) => CMP + H+ + PE-LD pool  (extracellular)
   Evidence: PMID 10191259, 12221122

193. Diacylglycerol Cholinephosphotransferase, EC 2.7.8.2
   CDP-ethanolamine + 1,2-Diacyl-Sn-Glycerol (Didodecanoyl, N-C12:0) => CMP + H+ + PE-LD pool  (Golgi apparatus)
   Genes: CHPT1
   Evidence: PMID 10191259, 12221122

194. Diacylglycerol Cholinephosphotransferase, EC 2.7.8.2
   CDP-ethanolamine + 1,2-Diacyl-Sn-Glycerol (Didodecanoyl, N-C12:0) => CMP + H+ + PE-LD pool  (mitochondria)
   Evidence: PMID 10191259, 12221122

195. Diacylglycerol Cholinephosphotransferase, EC 2.7.8.2
   CDP-ethanolamine + 1,2-Diacyl-Sn-Glycerol (Didodecanoyl, N-C12:0) => CMP + H+ + PE-LD pool  (nucleus)
   Genes: CEPT1
   Evidence: PMID 10191259, 12221122

196. Diacylglycerol Cholinephosphotransferase, EC 2.7.8.2
   CDP-ethanolamine + 1,2-Diacyl-Sn-Glycerol (Didodecanoyl, N-C12:0) => CMP + H+ + PE-LD pool  (endoplasmic reticulum)
   Genes: CEPT1 or SELENOI
   Evidence: PMID 10191259, 12221122

197. Phosphatidylethanolamine N-Methyltransferase, EC 2.1.1.17
   PE-LD pool + 3 SAM => 3 H+ + PC-LD pool + 3 SAH  (endoplasmic reticulum)
   Genes: PEMT
   Evidence: PMID 9989271

198. Phospholipase D, EC 3.1.4.4
   H2O + PS-LD pool <=> H+ + phosphatidate-LD-TAG pool + serine  (Golgi apparatus)
   Genes: PLD1
   Evidence: PMID 11182251

199. Phospholipase D, EC 3.1.4.4
   H2O + PS-LD pool <=> H+ + phosphatidate-LD-TAG pool + serine  (endoplasmic reticulum)
   Genes: PLD1
   Evidence: PMID 11182251

200. Lipase, Extracellular, Formation of 1-Linoleoylglycerol, EC 3.1.1.3
   H2O + 1,2-diacylglycerol-LD-TAG pool => H+ + R Total + 1-Linoleoylglycerol  (extracellular)
   Genes: CEL or LPL
   Evidence: PMID 11717312

201. Lipase, Extracellular, Formation of 1-Oleoylglycerol, EC 3.1.1.3
   H2O + 1,2-diacylglycerol-LD-TAG pool => H+ + R Total + 1-Oleoylglycerol  (extracellular)
   Genes: CEL or LPL
   Evidence: PMID 11717312

202. Lipase, Extracellular, Formation of 1-Palmitoylglycerol, EC 3.1.1.3
   H2O + 1,2-diacylglycerol-LD-TAG pool => H+ + R Total + 1-Palmitoylglycerol  (extracellular)
   Genes: CEL or LPL
   Evidence: PMID 11717312

203. Lipase, Extracellular, Formation of 1-Stearoylglycerol, EC 3.1.1.3
   H2O + 1,2-diacylglycerol-LD-TAG pool => H+ + R Total + 1-Stearoylglycerol  (extracellular)
   Genes: CEL or LPL
   Evidence: PMID 11717312

204. Lipase, Extracellular, Formation of 1-Linoleoylglycerol, EC 3.1.1.3
   H2O + 1,2-diacylglycerol-LD-TAG pool => H+ + R Total + 1-Arachidonoyl Glycerol  (extracellular)
   Genes: CEL or LPL
   Evidence: PMID 11717312

205. Formation of O-Arachidonoyl Ethanolamine, EC 3.1.2.2
   H2O + 1-Arachidonoyl-Sn-Glycero-3-Phosphoethanolamine => H+ + phosphatidate-LD-TAG pool + O-Arachidonoyl Ethanolamine  (extracellular)
   Genes: PLD1 or PLD2
   Evidence: PMID 19126434

206. Formation of C12:0-Ethanolamide
   H2O + 1-Didecanoylglycerophosphoethanolamine (C12:0 Pe) => phosphatidate-LD-TAG pool + C12:0-Ethanolamide, Didecanoyl Ethanolamide  (extracellular)
   Genes: PLD1 or PLD2
   Evidence: PMID 19126434

207. Formation of Dihomo-Gamma-Linolenoyl Ethanolamide
   H2O + 1-Dihomo-Linolenoylglycerophosphoethanolamine (20:3, Delta 8, 11, 14) => phosphatidate-LD-TAG pool + Dihomo-Gamma-Linolenoyl Ethanolamide  (extracellular)
   Genes: PLD1 or PLD2
   Evidence: PMID 19126434

208. Formation of Docosahexaenoyl Ethanolamide
   H2O + 1-Docosahexenoylglyceroethanolamine (Delta 4, 7, 10, 13, 16, 19), Lpe (22:6) => phosphatidate-LD-TAG pool + Docosahexaenoyl Ethanolamide  (extracellular)
   Genes: PLD1 or PLD2
   Evidence: PMID 19126434

209. Formation of Docosatetraenoyl Ethanolamide (22:4, Delta 7, 10, 13, 16)
   H2O + 1-Docosatetraenoyglycerophosphoethanolamine (22:4, Delta 7, 10, 13, 16) => phosphatidate-LD-TAG pool + Docosatetraenoyl Ethanolamide (22:4, Delta 7, 10, 13, 16)  (extracellular)
   Genes: PLD1 or PLD2
   Evidence: PMID 19126434

210. Formation of Heptadecanoyl Thanolamide (C17:0)
   H2O + 1-Pentadecanoylglycerophosphoethanolamine (C15:0 Pe) => phosphatidate-LD-TAG pool + Heptadecanoyl Thanolamide (C17:0)  (extracellular)
   Genes: PLD1 or PLD2
   Evidence: PMID 19126434

211. Formation of C16:1-Ethanolamide
   H2O + 1-Hexadecenoylglycerophosphoethanolamine (C16:1 Pe, Delta 9) => phosphatidate-LD-TAG pool + Hexadecenoyl Ethanolamide, C16:1-Ethanolamide (Delta 9)  (extracellular)
   Genes: PLD1 or PLD2
   Evidence: PMID 19126434

212. Formation of Oleoyl Ethanolamide
   H2O + 1-Oleoylglycerophosphoethanolamine (Delta 9) => phosphatidate-LD-TAG pool + Oleoyl Ethanolamide  (extracellular)
   Genes: PLD1 or PLD2
   Evidence: PMID 19126434

213. Formation of Linoleoyl Ethanolamide
   H2O + 1-Linoleoylglycerophosphoethanolamine (Delta 9,12) => phosphatidate-LD-TAG pool + Linoleoyl Ethanolamide  (extracellular)
   Genes: PLD1 or PLD2
   Evidence: PMID 19126434

214. Formation of Pentadecanoyl Thanolamide (C15:0)
   H2O + 1-Pentadecanoylglycerophosphoethanolamine (C15:0 Pe) => phosphatidate-LD-TAG pool + Pentadecanoyl Thanolamide (C15:0)  (extracellular)
   Genes: PLD1 or PLD2
   Evidence: PMID 19126434

215. Formation of Palmitoylethanolamide
   H2O + 1-Palmitoylglycerophosphoethanolamine => phosphatidate-LD-TAG pool + Palmitoylethanolamide  (extracellular)
   Genes: PLD1 or PLD2
   Evidence: PMID 19126434

216. Formation of Stearoyl Ethanolamide
   H2O + 1-Stearoylglycerophosphoethanolamine => phosphatidate-LD-TAG pool + Stearoyl Ethanolamide  (extracellular)
   Genes: PLD1 or PLD2
   Evidence: PMID 19126434

217. Formation of C14:0-Ethanolamide
   H2O + 1-Didecanoylglycerophosphoethanolamine (C12:0 Pe) => phosphatidate-LD-TAG pool + C14:0-Ethanolamide, Tetradecanoyl Ethanolamide  (extracellular)
   Genes: PLD1 or PLD2
   Evidence: PMID 19126434

218. Formation of C13:0-Ethanolamide
   H2O + 1-Tridecanoylglycerophosphoethanolamine (C13:0 Pe) => phosphatidate-LD-TAG pool + Tridecanoyl Thanolamide (C13:0)  (extracellular)
   Genes: PLD1 or PLD2
   Evidence: PMID 19126434

219. Formation of Chylomicron
   apoA1 + apoB100 + apoC1 + apoC2 + apoC3 + apoE + TAG-VLDL pool => Chylomicron Lipoprotein  (cytosol)

220. Secretion of Chylomicron
   Chylomicron Lipoprotein [cytosol] => Chylomicron Lipoprotein [extracellular]

221. Degradation of Chylomicron
   H2O + Chylomicron Lipoprotein => apoA1 + glycerol + R Total + R Total 2 Position + R Total 3 Position + apoB100 + apoC1 + apoC2 + apoC3 + apoE  (extracellular)